Path2Models BMID000000141427: Toluene degradation
Organism: Chlorobium tepidum (strain ATCC 49652 / DSM 12025 / TLS)
2 reactions and 2 genes.
The model assigns no subsystems; reactions are grouped by the KEGG pathway of their KEGG reaction, so a group may be only a fragment of its pathway. Arrows are two-way because the pipeline did not curate directions.

reaction | equation | compartment | EC | gene rule | PMID
Toluene,NADPH:oxogen oxidoreductase (3-hydroxylating) | H2O + 3-phenylphenol + NADP(+) <-> H(+) + dioxygen + NADPH + toluene | intracellular | 1.14.13.- | CT0633 | -
R09226 | H2O + 4-methyl-3-oxoadipate-enol-lactone <-> H(+) + 4-methyl-3-oxoadipate | intracellular | 3.1.1.-, 3.1.1.24 | MetaCyc_GHN0_1948_MONOMER | -

Genes: CT0633, MetaCyc_GHN0_1948_MONOMER